anteiso-branched-chain fatty acid biosynthesis in an organism or community that the file does not name
Subsystem of Faecimonas_intestinavium_corn_gapFilled_adapted (ParkinsonLab/Chicken_microbiome), a genome-scale metabolic model of an organism or community that the file does not name. It holds 38 reactions and 2 genes.

1. Butyryl-[acyl-carrier protein]:malonyl-CoA C-acyltransferase(decarboxylating, oxoacyl- and enoyl-reducing) (rxn05322_c0), EC 2.3.1.85, 2.3.1.86
   H+ + NADH + But-2-enoyl-[acyl-carrier protein] → NAD + Butyryl-ACP  (cytosol)
   Genes: k141_289_4450_6138

2. butyryl-[acyl-carrier protein]:malonyl-[acyl-carrier-protein] C-acyltransferase (decarboxylating) (rxn05346_c0), EC 2.3.1.85, 2.3.1.86
   H+ + Butyryl-ACP + Malonyl-acyl-carrierprotein- → CO2 + 3-Oxohexanoyl-[acp] + ACP  (cytosol)
   Genes: k141_289_4450_6138

3. (3R)-3-Hydroxyhexanoyl-[acyl-carrier-protein]:NADP+ oxidoreductase (rxn05337_c0), EC 2.3.1.85, 2.3.1.86
   NADP + D-3-Hydroxyhexanoyl-[acp] ⇌ H+ + NADPH + 3-Oxohexanoyl-[acp]  (cytosol)
   Genes: k141_289_4450_6138

4. Dodecanoyl-[acyl-carrier protein]:malonyl-CoA C-acyltransferase(decarboxylating, oxoacyl- and enoyl-reducing) (rxn05324_c0), EC 2.3.1.85, 2.3.1.86
   H+ + NADH + (2E)-Dodecenoyl-[acp] → NAD + Dodecanoyl-ACP  (cytosol)
   Genes: k141_289_4450_6138

5. dodecanoyl-[acyl-carrier-protein]:malonyl-[acyl-carrier-protein] C-acyltransferase (decarboxylating) (rxn05345_c0), EC 2.3.1.85, 2.3.1.86
   H+ + Dodecanoyl-ACP + Malonyl-acyl-carrierprotein- → CO2 + 3-oxotetradecanoyl-acp + ACP  (cytosol)
   Genes: k141_289_4450_6138

6. (3R)-3-Hydroxytetradecanoyl-[acyl-carrier-protein]:NADP+ oxidoreductase (rxn05342_c0), EC 2.3.1.85, 2.3.1.86
   NADP + HMA ⇌ H+ + NADPH + 3-oxotetradecanoyl-acp  (cytosol)
   Genes: k141_289_4450_6138

7. Dodecanoyl-[acyl-carrier-protein] hydrolase (rxn06556_c0), EC 3.1.2.21
   H2O + Dodecanoyl-ACP → H+ + ACP + ddca  (cytosol)
   Genes: k141_602_8278_6113

8. (3R)-3-Hydroxybutanoyl-[acyl-carrier-protein] hydro-lyase (rxn05330_c0), EC 2.3.1.85, 2.3.1.86
   D-3-Hydroxyhexanoyl-[acp] ⇌ H2O + (2E)-Hexenoyl-[acp]  (cytosol)
   Genes: k141_289_4450_6138

9. Hexanoyl-[acyl-carrier protein]:malonyl-CoA C-acyltransferase(decarboxylating, oxoacyl- and enoyl-reducing) (rxn05326_c0), EC 2.3.1.85, 2.3.1.86
   H+ + NADH + (2E)-Hexenoyl-[acp] → NAD + Hexanoyl-ACP  (cytosol)
   Genes: k141_289_4450_6138

10. hexanoyl-[acyl-carrier protein]:malonyl-[acyl-carrier-protein] C-acyltransferase (decarboxylating) (rxn05350_c0), EC 2.3.1.85, 2.3.1.86
   H+ + Hexanoyl-ACP + Malonyl-acyl-carrierprotein- → CO2 + 3-oxooctanoyl-acp + ACP  (cytosol)
   Genes: k141_289_4450_6138

11. (3R)-3-Hydroxyoctanoyl-[acyl-carrier-protein]:NADP+ oxidoreductase (rxn05341_c0), EC 2.3.1.85, 2.3.1.86
   NADP + (R)-3-Hydroxyoctanoyl-[acyl-carrier protein] ⇌ H+ + NADPH + 3-oxooctanoyl-acp  (cytosol)
   Genes: k141_289_4450_6138

12. Hexanoyl-[acyl-carrier protein]:oxoacyl- and enoyl-reducing and thioester-hydrolysing) (rxn05357_c0), EC 2.3.1.86, 2.3.1.85
   H+ + NADPH + (2E)-Hexenoyl-[acp] → NADP + Hexanoyl-ACP  (cytosol)
   Genes: k141_289_4450_6138

13. (3R)-3-Hydroxypalmitoyl-[acyl-carrier-protein] hydro-lyase (rxn05332_c0), EC 2.3.1.85, 2.3.1.86
   R-3-hydroxypalmitoyl-acyl-carrierprotein- ⇌ H2O + (2E)-Hexadecenoyl-[acp]  (cytosol)
   Genes: k141_289_4450_6138

14. Hexadecanoyl-[acyl-carrier protein]:malonyl-CoA C-acyltransferase(decarboxylating, oxoacyl- and enoyl-reducing) (rxn05328_c0), EC 2.3.1.85, 2.3.1.86
   H+ + NADH + (2E)-Hexadecenoyl-[acp] → NAD + hexadecanoyl-acp  (cytosol)
   Genes: k141_289_4450_6138

15. Hexadecanoyl-[acyl-carrier protein:malonyl-CoA C-acyltransferase(decarboxylating, oxoacyl- and enoyl-reducing and thioester-hydrolysing) (rxn05354_c0), EC 2.3.1.86, 2.3.1.85
   H+ + NADPH + (2E)-Hexadecenoyl-[acp] → NADP + hexadecanoyl-acp  (cytosol)
   Genes: k141_289_4450_6138

16. (3R)-3-Hydroxybutanoyl-[acyl-carrier-protein] hydro-lyase (rxn05334_c0), EC 2.3.1.85, 2.3.1.86
   (R)-3-Hydroxyoctanoyl-[acyl-carrier protein] → H2O + (2E)-Octenoyl-[acp]  (cytosol)
   Genes: k141_289_4450_6138

17. Octanoyl-[acyl-carrier protein]:malonyl-CoA C-acyltransferase(decarboxylating, oxoacyl- and enoyl-reducing) (rxn05325_c0), EC 2.3.1.85, 2.3.1.86
   H+ + NADH + (2E)-Octenoyl-[acp] → NAD + Octanoyl-ACP  (cytosol)
   Genes: k141_289_4450_6138

18. Octanoyl-[acyl-carrier protein]:malonyl-[acyl-carrier-protein] C-acyltransferase (decarboxylating) (rxn05343_c0), EC 2.3.1.85, 2.3.1.86
   H+ + Octanoyl-ACP + Malonyl-acyl-carrierprotein- → CO2 + 3-oxodecanoyl-acp + ACP  (cytosol)
   Genes: k141_289_4450_6138

19. (3R)-3-Hydroxydecanoyl-[acyl-carrier-protein]:NADP+ oxidoreductase (rxn05338_c0), EC 2.3.1.85, 2.3.1.86
   H+ + NADPH + 3-oxodecanoyl-acp → NADP + (R)-3-Hydroxydecanoyl-[acyl-carrier protein]  (cytosol)
   Genes: k141_289_4450_6138

20. (3R)-3-Hydroxybutanoyl-[acyl-carrier-protein] hydro-lyase (rxn05333_c0), EC 2.3.1.85, 2.3.1.86
   (R)-3-Hydroxydecanoyl-[acyl-carrier protein] ⇌ H2O + (2E)-Decenoyl-[acp]  (cytosol)
   Genes: k141_289_4450_6138

21. Decanoyl-[acyl-carrier protein]:malonyl-CoA C-acyltransferase(decarboxylating, oxoacyl- and enoyl-reducing) (rxn05327_c0), EC 2.3.1.85, 2.3.1.86
   H+ + NADH + (2E)-Decenoyl-[acp] → NAD + Decanoyl-ACP  (cytosol)
   Genes: k141_289_4450_6138

22. Decanoyl-[acyl-carrier protein]:malonyl-[acyl-carrier-protein] C-acyltransferase (decarboxylating) (rxn05348_c0), EC 2.3.1.85, 2.3.1.86
   H+ + Decanoyl-ACP + Malonyl-acyl-carrierprotein- → CO2 + 3-oxododecanoyl-acp + ACP  (cytosol)
   Genes: k141_289_4450_6138

23. (3R)-3-Hydroxydodecanoyl-[acyl-carrier-protein]:NADP+ oxidoreductase (rxn05340_c0), EC 2.3.1.85, 2.3.1.86
   NADP + D-3-Hydroxydodecanoyl-[acp] ⇌ H+ + NADPH + 3-oxododecanoyl-acp  (cytosol)
   Genes: k141_289_4450_6138

24. fatty-acyl-ACP hydrolase (rxn08433_c0), EC 3.1.2.14
   H2O + Decanoyl-ACP → H+ + ACP + Decanoate  (cytosol)

25. Decanoyl-[acyl-carrier protein]:malonyl-CoA C-acyltransferase(decarboxylating, oxoacyl- and enoyl-reducing and thioester-hydrolysing) (rxn05356_c0), EC 2.3.1.86, 2.3.1.85
   H+ + NADPH + (2E)-Decenoyl-[acp] → NADP + Decanoyl-ACP  (cytosol)
   Genes: k141_289_4450_6138

26. fatty-acyl-ACP hydrolase (rxn08438_c0), EC 3.1.2.14
   H2O + Octanoyl-ACP → H+ + ACP + octanoate  (cytosol)

27. Octanoyl-[acyl-carrier protein]:malonyl-CoA C-acyltransferase(decarboxylating, oxoacyl- and enoyl-reducing and thioester-hydrolysing) (rxn05352_c0), EC 2.3.1.86, 2.3.1.85
   H+ + NADPH + (2E)-Octenoyl-[acp] → NADP + Octanoyl-ACP  (cytosol)
   Genes: k141_289_4450_6138

28. (3R)-3-Hydroxypalmitoyl-[acyl-carrier-protein] hydro-lyase (rxn05335_c0), EC 2.3.1.85, 2.3.1.86
   HMA ⇌ H2O + (2E)-Tetradecenoyl-[acp]  (cytosol)
   Genes: k141_289_4450_6138

29. Tetradecanoyl-[acyl-carrier protein]:malonyl-CoA C-acyltransferase(decarboxylating, oxoacyl- and enoyl-reducing) (rxn05323_c0), EC 2.3.1.85, 2.3.1.86
   H+ + NADH + (2E)-Tetradecenoyl-[acp] → NAD + Myristoyl-ACP  (cytosol)
   Genes: k141_289_4450_6138

30. Tetradecanoyl-[acyl-carrier protein]:malonyl-[acyl-carrier-protein] C-acyltransferase (decarboxylating) (rxn05344_c0), EC 2.3.1.85, 2.3.1.86
   H+ + Myristoyl-ACP + Malonyl-acyl-carrierprotein- → CO2 + 3-oxohexadecanoyl-acp + ACP  (cytosol)
   Genes: k141_289_4450_6138

31. (3R)-3-Hydroxypalmitoyl-[acyl-carrier-protein]:NADP+ oxidoreductase (rxn05336_c0), EC 2.3.1.85, 2.3.1.86
   NADP + R-3-hydroxypalmitoyl-acyl-carrierprotein- ⇌ H+ + NADPH + 3-oxohexadecanoyl-acp  (cytosol)
   Genes: k141_289_4450_6138

32. fatty-acyl-ACP hydrolase (rxn08434_c0), EC 3.1.2.14
   H2O + Myristoyl-ACP → H+ + ACP + Myristic acid  (cytosol)

33. Tetradecanoyl-[acyl-carrier protein]:malonyl-CoA C-acyltransferase(decarboxylating, oxoacyl- and enoyl-reducing and thioester-hydrolysing) (rxn05351_c0), EC 2.3.1.86, 2.3.1.85
   H+ + NADPH + (2E)-Tetradecenoyl-[acp] → NADP + Myristoyl-ACP  (cytosol)
   Genes: k141_289_4450_6138

34. (3R)-3-Hydroxybutanoyl-[acyl-carrier protein]:NADP+ oxidoreductase (rxn05339_c0), EC 2.3.1.85, 2.3.1.86
   NADP + (R)-3-Hydroxybutanoyl-[acyl-carrier protein] ⇌ H+ + NADPH + Acetoacetyl-ACP  (cytosol)
   Genes: k141_289_4450_6138

35. Acyl-[acyl-carrier-protein]:malonyl-[acyl-carrier-protein] C-acyltransferase (decarboxylating) (rxn05347_c0), EC 2.3.1.85, 2.3.1.86
   H+ + Malonyl-acyl-carrierprotein- + Acetyl-ACP → CO2 + Acetoacetyl-ACP + ACP  (cytosol)
   Genes: k141_289_4450_6138

36. Dodecanoyl-[acyl-carrier protein]: malonyl-CoA C-acyltransferase(decarboxylating, oxoacyl- and enoyl-reducing and thioester-hydrolysing) (rxn05355_c0), EC 2.3.1.86, 2.3.1.85
   H+ + NADPH + (2E)-Dodecenoyl-[acp] → NADP + Dodecanoyl-ACP  (cytosol)
   Genes: k141_289_4450_6138

37. fatty-acyl-ACP hydrolase (rxn09456_c0), EC 3.1.2.14
   H2O + Octadecanoyl-ACP → H+ + ACP + ocdca  (cytosol)

38. RXN-9548 (rxn34724_c0), EC 3.1.2.14
   H2O + Stearoyl-[acyl-carrier protein] → H+ + ACP + ocdca  (cytosol)

Genes: k141_289_4450_6138, k141_602_8278_6113